Nitrogen metabolism in Yersinia pestis biovar Microtus str. 91001
Subsystem of Path2Models BMID000000140341, a genome-scale metabolic model of Yersinia pestis biovar Microtus str. 91001. It holds 16 reactions and 15 genes.
The model assigns no subsystems; reactions are grouped by the KEGG pathway of their KEGG reaction, so a group may be only a fragment of its pathway. Arrows are two-way because the pipeline did not curate directions.

1. L-Glutamate:ammonia ligase (ADP-forming) (MNXR32767_i), EC 6.3.1.2
   H(+) + L-glutamine zwitterion + ADP + phosphate ⇌ NH4(+) + ATP + L-glutamate  (intracellular)
   Genes: YP_0025 or YP_1682 or YP_3492

2. L-Glutamate:NADP+ oxidoreductase (transaminating) (MNXR31609_i), EC 1.4.1.13
   H(+) + 2-oxoglutarate + L-glutamine zwitterion + NADPH ⇌ NADP(+) + 2 L-glutamate  (intracellular)
   Genes: YP_3811 or YP_3812 or YP_1183 or YP_3334 or YP_1090

3. L-glutamate:NAD+ oxidoreductase (transaminating) (MNXR31608_i), EC 1.4.1.14
   H(+) + NADH(2-) + 2-oxoglutarate + L-glutamine zwitterion ⇌ NAD(+) + 2 L-glutamate  (intracellular)
   Genes: YP_3811 or YP_3812 or YP_1183 or YP_3334 or YP_1090

4. L-Glutamate:NADP+ oxidoreductase (deaminating) (MNXR33333_i), EC 1.4.1.13, 1.4.1.2, 1.4.1.3, 1.4.1.4
   H2O + NADP(+) + L-glutamate ⇌ H(+) + NH4(+) + 2-oxoglutarate + NADPH  (intracellular)
   Genes: YP_3334 or YP_1183 or YP_3811 or YP_3812

5. L-glutamate:NAD+ oxidoreductase (deaminating) (MNXR32818_i), EC 1.4.1.2, 1.4.1.3, 1.4.1.4
   H2O + NAD(+) + L-glutamate ⇌ H(+) + NADH(2-) + NH4(+) + 2-oxoglutarate  (intracellular)
   Genes: YP_3334 or YP_1183 or YP_3811 or YP_3812

6. NIRBD-RXN.c (MNXR55793_i), EC 1.6.6.-, 1.7.1.4
   5 H(+) + 3 NADH(2-) + nitrite ⇌ NH4(+) + 2 H2O + 3 NAD(+)  (intracellular)
   Genes: YP_0162 or YP_0163

7. nitrite:NAD+ oxidoreductase (MNXR10236_i), EC 1.17.3.2, 1.7.1.1, 1.7.1.2
   H(+) + NADH(2-) + nitrate ⇌ nitrite + H2O + NAD(+)  (intracellular)
   Genes: YP_2660 or YP_2661

8. nitrite:acceptor oxidoreductase (MNXR56726_i), EC 1.7.99.4
   nitrite + H2O + an oxidized electron acceptor ⇌ nitrate + AH2  (intracellular)
   Genes: YP_2660 or YP_2661

9. nitrite:ferredoxin oxidoreductase (MNXR7602_i), EC 1.7.7.2
   nitrite + 2 oxidized ferredoxin + H2O ⇌ 2 reduced ferredoxin + nitrate  (intracellular)
   Genes: YP_2660 or YP_2661

10. reduced ferredoxin:dinitrogen oxidoreductase (ATP-hydrolysing) (MNXR56267_i), EC 1.18.6.1
   8 H(+) + 8 reduced ferredoxin + 16 H2O + 16 ATP + dinitrogen ⇌ 2 NH4(+) + 8 oxidized ferredoxin + 16 ADP + 16 phosphate + H2  (intracellular)
   Genes: YP_1080

11. Ammonia:ferredoxin oxidoreductase (MNXR56716_i), EC 1.7.7.1
   7 H(+) + nitrite + 6 reduced ferredoxin ⇌ NH4(+) + 6 oxidized ferredoxin + 2 H2O  (intracellular)
   Genes: YP_0162 or YP_0163

12. Nitrite reductase (NAD(P)H) (MNXR55794_i), EC 1.7.1.4
   5 H(+) + nitrite + 3 NADPH ⇌ NH4(+) + 2 H2O + 3 NADP(+)  (intracellular)
   Genes: YP_0162 or YP_0163

13. nitrite:NADP+ oxidoreductase (MNXR6576_i), EC 1.7.1.1, 1.7.1.2, 1.7.1.3
   H(+) + nitrate + NADPH ⇌ nitrite + H2O + NADP(+)  (intracellular)
   Genes: YP_2660 or YP_2661

14. ammonia:ferricytochrome-c oxidoreductase (MNXR16264_i), EC 1.7.2.2
   6 H(+) + nitrite + 6 ferrocytochrome c ⇌ NH4(+) + 2 H2O + 6 ferricytochrome c  (intracellular)
   Genes: YP_0162 or YP_0163

15. Reduced flavodoxin:dinitrogen oxidoreductase (ATP-hydrolysing) (MNXR59798_i), EC 1.19.6.1
   H2O + ATP + 6 a reduced flavodoxin + dinitrogen ⇌ 2 NH4(+) + 6 an oxidized flavodoxin + ADP + phosphate  (intracellular)
   Genes: YP_1080

16. carbonate hydro-lyase (carbon-dioxide-forming) (MNXR2856_i), EC 1.6.5.4, 4.2.1.1
   H(+) + bicarbonate ⇌ CO(2) + H2O  (intracellular)
   Genes: YP_0278 or YP_2837

Genes: YP_3811, YP_3812, YP_1183, YP_3334, YP_1090, YP_0025, YP_1682, YP_3492, YP_2660, YP_2661, YP_0162, YP_0163, YP_0278, YP_2837, YP_1080